gluconeogenesis I in an organism or community that the file does not name
Subsystem of miBC2022_Anaerotardibacter_muris_CLA_AA_M13-draft (thh32/MiMiC2), a genome-scale metabolic model of an organism or community that the file does not name. It holds 15 reactions and 8 genes.

1. (S)-malate:NAD+ oxidoreductase, EC 1.1.1.37
   NAD + L-Malate <-> H+ + NADH + Oxaloacetate  (cytosol)
   Genes: NODE_6_length_118137_cov_52.787489_92851_93741
   KEGG R00342; MetaNetX MNXR101439

2. oxaloacetate carboxy-lyase (pyruvate-forming), EC 4.1.1.112, 4.1.1.3, 7.2.4.2
   H+ + Oxaloacetate -> CO2 + Pyruvate  (cytosol)
   Genes: NODE_8_length_82720_cov_50.464068_78802_80193
   KEGG R00217; MetaNetX MNXR102097

3. 2-phospho-D-glycerate hydro-lyase (phosphoenolpyruvate-forming), EC 4.2.1.11
   2-Phospho-D-glycerate <-> H2O + Phosphoenolpyruvate  (cytosol)
   Genes: NODE_2_length_297936_cov_54.711142_126005_124716
   KEGG R00658; MetaNetX MNXR97932

4. D-Fructose-1,6-bisphosphate 1-phosphohydrolase, EC 3.1.3.11
   H2O + D-fructose-1,6-bisphosphate -> Phosphate + D-fructose-6-phosphate  (cytosol)
   Genes: NODE_1_length_475860_cov_74.251346_244128_242236
   KEGG R00762; MetaNetX MNXR106670

5. D-glucose-6-phosphate aldose-ketose-isomerase, EC 5.3.1.9
   D-glucose-6-phosphate <-> D-fructose-6-phosphate  (cytosol)
   KEGG R00771; MetaNetX MNXR106678

6. beta-D-Glucose 6-phosphate ketol-isomerase, EC 5.3.1.9
   beta-D-Glucose 6-phosphate <-> D-fructose-6-phosphate  (cytosol)

7. D-glyceraldehyde-3-phosphate aldose-ketose-isomerase, EC 5.3.1.1
   Glyceraldehyde3-phosphate <-> Glycerone-phosphate  (cytosol)
   Genes: NODE_3_length_236490_cov_50.923722_97970_98716
   KEGG R01015; MetaNetX MNXR104918

8. D-Glyceraldehyde-3-phosphate:NAD+ oxidoreductase(phosphorylating), EC 1.2.1.12
   Phosphate + NAD + Glyceraldehyde3-phosphate <-> H+ + NADH + 1,3-Bisphospho-D-glycerate  (cytosol)
   Genes: NODE_3_length_236490_cov_50.923722_95657_96646
   KEGG R01061; MetaNetX MNXR100040

9. ATP:3-phospho-D-glycerate 1-phosphotransferase, EC 2.7.2.3
   ATP + 3-Phosphoglycerate <-> ADP + 1,3-Bisphospho-D-glycerate  (cytosol)
   Genes: NODE_3_length_236490_cov_50.923722_96784_97950
   KEGG R01512; MetaNetX MNXR102538

10. 2-Phospho-D-glycerate 2,3-phosphomutase, EC 5.4.2.12
   2-Phospho-D-glycerate <-> 3-Phosphoglycerate  (cytosol)
   Genes: NODE_3_length_236490_cov_50.923722_98782_100302
   KEGG R01518; MetaNetX MNXR102547

11. alpha-D-Glucose 6-phosphate ketol-isomerase, EC 5.3.1.9
   D-glucose-6-phosphate <-> beta-D-Glucose 6-phosphate  (cytosol)

12. 3-Phospho-D-erythronate hydro-lyase, EC 4.2.1.11
   3-Phospho-D-erythronate <-> H2O + Phosphoenol-4-deoxy-3-tetrulosonate  (cytosol)
   Genes: NODE_2_length_297936_cov_54.711142_126005_124716
   KEGG R04206; MetaNetX MNXR108733

13. alpha-D-Glucose 6-phosphate ketol-isomerase, EC 5.3.1.9
   6-O-phosphonato-alpha-D-glucopyranose <-> 6-O-phosphonato-beta-D-fructofuranose  (cytosol)

14. beta-D-Fructose 1,6-bisphosphate 1-phosphohydrolase, EC 3.1.3.11
   H2O + 1,6-di-O-phosphonato-beta-D-fructofuranose -> Phosphate + 6-O-phosphonato-beta-D-fructofuranose  (cytosol)
   Genes: NODE_1_length_475860_cov_74.251346_244128_242236

15. Fructose-bisphosphatase, EC 3.1.3.11
   H2O + 1,6-di-O-phosphonato-beta-D-fructofuranose -> Phosphate + D-fructose-6-phosphate  (cytosol)
   Genes: NODE_1_length_475860_cov_74.251346_244128_242236

Genes: NODE_8_length_82720_cov_50.464068_78802_80193, NODE_6_length_118137_cov_52.787489_92851_93741, NODE_2_length_297936_cov_54.711142_126005_124716, NODE_1_length_475860_cov_74.251346_244128_242236, NODE_3_length_236490_cov_50.923722_97970_98716, NODE_3_length_236490_cov_50.923722_95657_96646, NODE_3_length_236490_cov_50.923722_96784_97950, NODE_3_length_236490_cov_50.923722_98782_100302